Nucleotide metabolism - Brucella melitensis M28
KEGG pathway bmz01232
Organism: Brucella melitensis M28 (Prokaryotes > Bacteria > Alphaproteobacteria > Brucella)
Derived from the reference map by orthology, which does not show that the pathway is active here.
Only part of this genome's gene assignments is listed here.
Class: Pathway map

Deoxyribonucleotide biosynthesis, ADP/GDP/CDP/UDP => dATP/dGTP/dCTP/dUTP (module M00053, complete in this genome)
1) ADP => dADP. dADP + Thioredoxin disulfide + H2O <=> Thioredoxin + ADP (R02017, EC 1.17.4.1). Catalysed by ribonucleoside-diphosphate reductase alpha chain: BM28_A1053, BM28_B0309; ribonucleoside-diphosphate reductase beta chain: nrdF (BM28_B0310).
2) dADP <=> dATP. ATP + dADP <=> ADP + dATP (R01137, EC 2.7.4.6). Catalysed by nucleoside-diphosphate kinase: BM28_A0702.
3) New starting compound: GDP => dGDP. dGDP + Thioredoxin disulfide + H2O <=> GDP + Thioredoxin (R02019, EC 1.17.4.1). Catalysed by ribonucleoside-diphosphate reductase alpha chain: BM28_A1053, BM28_B0309; ribonucleoside-diphosphate reductase beta chain: nrdF.
4) dGDP <=> dGTP. ATP + dGDP <=> ADP + dGTP (R01857, EC 2.7.4.6). Catalysed by nucleoside-diphosphate kinase: BM28_A0702.
5) New starting compound: CDP => dCDP. dCDP + Thioredoxin disulfide + H2O <=> Thioredoxin + CDP (R02024, EC 1.17.4.1). Catalysed by ribonucleoside-diphosphate reductase alpha chain: BM28_A1053, BM28_B0309; ribonucleoside-diphosphate reductase beta chain: nrdF.
6) dCDP <=> dCTP. ATP + dCDP <=> ADP + dCTP (R02326, EC 2.7.4.6). Catalysed by nucleoside-diphosphate kinase: BM28_A0702.
7) New starting compound: UDP <=> dUDP. dUDP + Thioredoxin disulfide + H2O <=> Thioredoxin + UDP (R02018, EC 1.17.4.1). Catalysed by ribonucleoside-diphosphate reductase alpha chain: BM28_A1053, BM28_B0309; ribonucleoside-diphosphate reductase beta chain: nrdF.
8) dUDP <=> dUTP. ATP + dUDP <=> ADP + dUTP (R02331, EC 2.7.4.6). Catalysed by nucleoside-diphosphate kinase: BM28_A0702.

Guanine ribonucleotide biosynthesis, IMP => GDP,GTP (module M00050, complete in this genome)
1) IMP => Xanthosine 5'-phosphate. IMP + NAD+ + H2O <=> Xanthosine 5'-phosphate + NADH + H+ (R01130, EC 1.1.1.205). Catalysed by IMP dehydrogenase: BM28_B0342.
2) Xanthosine 5'-phosphate => GMP. ATP + Xanthosine 5'-phosphate + Ammonia <=> AMP + Diphosphate + GMP (R01230, EC 6.3.5.2). Catalysed by GMP synthase (glutamine-hydrolysing): guaA (BM28_B0352). Alternatively: ATP + Xanthosine 5'-phosphate + L-Glutamine + H2O <=> AMP + Diphosphate + GMP + L-Glutamate (R01231, EC 6.3.5.2). Catalysed by GMP synthase (glutamine-hydrolysing): guaA.
3) GMP <=> GDP. ATP + GMP <=> ADP + GDP (R00332, EC 2.7.4.8). Catalysed by guanylate kinase: BM28_A0483.
4) GDP <=> GTP. ATP + GDP <=> ADP + GTP (R00330, EC 2.7.4.6). Catalysed by nucleoside-diphosphate kinase: BM28_A0702.

Pyrimidine ribonucleotide biosynthesis, UMP => UDP/UTP,CDP/CTP (module M00052, complete in this genome)
1) UMP <=> UDP. ATP + UMP <=> ADP + UDP (R00158, EC 2.7.4.22). Catalysed by uridylate kinase: pyrH (BM28_A1167).
2) UDP <=> UTP. ATP + UDP <=> ADP + UTP (R00156, EC 2.7.4.6). Catalysed by nucleoside-diphosphate kinase: BM28_A0702.
3) UTP => CTP. ATP + UTP + Ammonia <=> ADP + Orthophosphate + CTP (R00571, EC 6.3.4.2). Catalysed by CTP synthase: pyrG (BM28_A1142). Alternatively: ATP + UTP + L-Glutamine + H2O <=> ADP + Orthophosphate + CTP + L-Glutamate (R00573, EC 6.3.4.2). Catalysed by CTP synthase: pyrG.
4) CTP <=> CDP. ATP + CDP <=> ADP + CTP (R00570, EC 2.7.4.6). Catalysed by nucleoside-diphosphate kinase: BM28_A0702.

Pyrimidine deoxyribonucleotide biosynthesis, UDP => dTTP (module M00938, complete in this genome)
1) UDP <=> dUDP. Reaction R02018 (BM28_A1053, BM28_B0309, nrdF), as in step 7 of module M00053.
2) dUDP <=> dUTP. Reaction R02331 (BM28_A0702), as in step 8 of module M00053.
3) dUTP => dUMP. dUTP + H2O <=> dUMP + Diphosphate (R02100, EC 3.6.1.23). Catalysed by dUTP diphosphatase: BM28_A1676.
4) dUMP => dTMP. dUMP + 5,10-Methylenetetrahydrofolate <=> Dihydrofolate + dTMP (R02101, EC 2.1.1.45). Catalysed by thymidylate synthase: thyA (BM28_A1411).
5) dTMP => dTDP. Reaction R02094.
6) dTDP <=> dTTP. ATP + dTDP <=> ADP + dTTP (R02093, EC 2.7.4.6). Catalysed by nucleoside-diphosphate kinase: BM28_A0702.

Adenine ribonucleotide degradation, AMP => Urate (module M00958, complete in this genome)
1) AMP => IMP. Reaction R00181.
2) IMP => Inosine. IMP + H2O <=> Inosine + Orthophosphate (R01126, EC 3.1.3.5). Catalysed by 5'/3'-nucleotidase: surE (BM28_A0893).
3) From the substrate of step 1: AMP => Adenosine. AMP + H2O <=> Adenosine + Orthophosphate (R00183, EC 3.1.3.5). Catalysed by 5'/3'-nucleotidase: surE.
4) Adenosine => Inosine. Adenosine + H2O <=> Inosine + Ammonia (R01560, EC 3.5.4.4). Catalysed by purine-nucleoside/S-methyl-5'-thioadenosine phosphorylase / adenosine deaminase: BM28_A1537.
5) Inosine <=> Hypoxanthine. Inosine + Orthophosphate <=> Hypoxanthine + alpha-D-Ribose 1-phosphate (R01863, EC 2.4.2.1). Catalysed by purine-nucleoside/S-methyl-5'-thioadenosine phosphorylase / adenosine deaminase: BM28_A1537.
6) Hypoxanthine => Xanthine. Hypoxanthine + NAD+ + H2O <=> Xanthine + NADH + H+ (R01768, EC 1.17.1.4). Catalysed by xanthine dehydrogenase small subunit: xdhA (BM28_A0380); xanthine dehydrogenase large subunit: xdhB (BM28_A0381).
7) Xanthine => Urate. Xanthine + NAD+ + H2O <=> Urate + NADH + H+ (R02103, EC 1.17.1.4). Catalysed by xanthine dehydrogenase small subunit: xdhA; xanthine dehydrogenase large subunit: xdhB.

Adenine ribonucleotide biosynthesis, IMP => ADP,ATP (module M00049, complete in this genome)
1) IMP => N6-(1,2-Dicarboxyethyl)-AMP. GTP + IMP + L-Aspartate <=> GDP + Orthophosphate + N6-(1,2-Dicarboxyethyl)-AMP (R01135, EC 6.3.4.4). Catalysed by adenylosuccinate synthase: BM28_A1685.
2) N6-(1,2-Dicarboxyethyl)-AMP => AMP. N6-(1,2-Dicarboxyethyl)-AMP <=> Fumarate + AMP (R01083, EC 4.3.2.2). Catalysed by adenylosuccinate lyase: purB (BM28_A0856).
3) AMP <=> ADP. ATP + AMP <=> 2 ADP (R00127, EC 2.7.4.3). Catalysed by adenylate kinase: BM28_A1223.
4) ADP <=> ATP. ATP + NDP <=> ADP + Nucleoside triphosphate (R00331, EC 2.7.4.6). Catalysed by nucleoside-diphosphate kinase: BM28_A0702.

Guanine ribonucleotide degradation, GMP => Urate (module M00959, complete in this genome)
1) GMP => Guanosine. GMP + H2O <=> Guanosine + Orthophosphate (R01227, EC 3.1.3.5). Catalysed by 5'/3'-nucleotidase: surE.
2) Guanosine <=> Guanine. Guanosine + Orthophosphate <=> Guanine + alpha-D-Ribose 1-phosphate (R02147, EC 2.4.2.1). Catalysed by purine-nucleoside/S-methyl-5'-thioadenosine phosphorylase / adenosine deaminase: BM28_A1537.
3) Guanine => Xanthine. Guanine + H2O <=> Xanthine + Ammonia (R01676, EC 3.5.4.3). Catalysed by guanine deaminase: guaD (BM28_A0385).
4) Xanthine => Urate. Reaction R02103 (xdhA, xdhB), as in step 7 of module M00958.

Further reactions
  AMP => Adenine. AMP + H2O <=> Adenine + D-Ribose 5-phosphate (R00182, EC 3.2.2.4). Catalysed by AMP nucleosidase: BM28_A0638.
  Adenine <=> AMP. AMP + Diphosphate <=> Adenine + 5-Phospho-alpha-D-ribose 1-diphosphate (R00190, EC 2.4.2.7). Catalysed by adenine phosphoribosyltransferase: BM28_A1547.
  Adenine => Hypoxanthine. Adenine + H2O <=> Hypoxanthine + Ammonia (R01244, EC 3.5.4.2). Catalysed by adenine deaminase: BM28_B0623.
  Hypoxanthine => IMP. IMP + Diphosphate <=> Hypoxanthine + 5-Phospho-alpha-D-ribose 1-diphosphate (R01132, EC 2.4.2.8). Catalysed by hypoxanthine phosphoribosyltransferase: BM28_A1973.
  dGTP => Deoxyguanosine. dGTP + H2O <=> Deoxyguanosine + Triphosphate (R01856, EC 3.1.5.1). Catalysed by dGTPase: BM28_A0883.
  dGMP => Deoxyguanosine. dGMP + H2O <=> Deoxyguanosine + Orthophosphate (R01968, EC 3.1.3.5, 3.1.3.89). Catalysed by 5'/3'-nucleotidase: surE; 5'-nucleotidase: BM28_A0676.
  Guanine => GMP. GMP + Diphosphate <=> Guanine + 5-Phospho-alpha-D-ribose 1-diphosphate (R01229, EC 2.4.2.22, 2.4.2.8). Catalysed by hypoxanthine phosphoribosyltransferase: BM28_A1973; xanthine phosphoribosyltransferase: BM28_A1057.
  dGMP <=> dGDP. ATP + dGMP <=> ADP + dGDP (R02090, EC 2.7.4.8). Catalysed by guanylate kinase: BM28_A0483.
  UMP => Uridine. UMP + H2O <=> Uridine + Orthophosphate (R00963, EC 3.1.3.5). Catalysed by 5'/3'-nucleotidase: surE.
  CMP => Cytidine. CMP + H2O <=> Cytidine + Orthophosphate (R00511, EC 3.1.3.5). Catalysed by 5'/3'-nucleotidase: surE.
  dUMP => Deoxyuridine. dUMP + H2O <=> Deoxyuridine + Orthophosphate (R02102, EC 3.1.3.5, 3.1.3.89). Catalysed by 5'/3'-nucleotidase: surE; 5'-nucleotidase: BM28_A0676.
  dCMP => Deoxycytidine. dCMP + H2O <=> Deoxycytidine + Orthophosphate (R01664, EC 3.1.3.5, 3.1.3.89). Catalysed by 5'/3'-nucleotidase: surE; 5'-nucleotidase: BM28_A0676.
  dTMP => Thymidine. dTMP + H2O <=> Thymidine + Orthophosphate (R01569, EC 3.1.3.5, 3.1.3.89). Catalysed by 5'/3'-nucleotidase: surE; 5'-nucleotidase: BM28_A0676.
  dTTP => dTMP. dTTP + H2O <=> dTMP + Diphosphate (R11323, EC 3.6.1.9, 3.6.1.-). Catalysed by nucleoside triphosphate diphosphatase: mazG (BM28_A1077); nucleoside triphosphate pyrophosphatase: BM28_A0283.
  Adenosine <=> Adenine. Adenosine + Orthophosphate <=> Adenine + alpha-D-Ribose 1-phosphate (R01561, EC 2.4.2.1). Catalysed by purine-nucleoside/S-methyl-5'-thioadenosine phosphorylase / adenosine deaminase: BM28_A1537.
  Xanthine => Xanthosine 5'-phosphate. Xanthosine 5'-phosphate + Diphosphate <=> Xanthine + 5-Phospho-alpha-D-ribose 1-diphosphate (R02142, EC 2.4.2.22, 2.4.2.8). Catalysed by hypoxanthine phosphoribosyltransferase: BM28_A1973; xanthine phosphoribosyltransferase: BM28_A1057.
  Xanthosine 5'-phosphate => Xanthosine. Xanthosine 5'-phosphate + H2O <=> Xanthosine + Orthophosphate (R02719, EC 3.1.3.5). Catalysed by 5'/3'-nucleotidase: surE.
  ATP => AMP. ATP + H2O <=> AMP + Diphosphate (R00087, EC 3.6.1.9). Catalysed by nucleoside triphosphate diphosphatase: mazG.
  GTP => GMP. GTP + H2O <=> GMP + Diphosphate (R00426, EC 3.6.1.9). Catalysed by nucleoside triphosphate diphosphatase: mazG.
  UTP => UMP. UTP + H2O <=> UMP + Diphosphate (R00662, EC 3.6.1.9, 3.6.1.-). Catalysed by nucleoside triphosphate diphosphatase: mazG; nucleoside triphosphate pyrophosphatase: BM28_A0283.
  CTP => CMP. CTP + H2O <=> CMP + Diphosphate (R00515, EC 3.6.1.9, 3.6.1.-). Catalysed by nucleoside triphosphate diphosphatase: mazG; nucleoside triphosphate pyrophosphatase: BM28_A0283.
  XTP => Xanthosine 5'-phosphate. XTP + H2O <=> Xanthosine 5'-phosphate + Diphosphate (R02720, EC 3.6.1.66). Catalysed by XTP/dITP diphosphohydrolase: BM28_A0187.
  dIDP <=> dITP. ATP + dIDP <=> ADP + dITP (R03530, EC 2.7.4.6). Catalysed by nucleoside-diphosphate kinase: BM28_A0702.
  dITP => 2'-Deoxyinosine 5'-phosphate. dITP + H2O <=> 2'-Deoxyinosine 5'-phosphate + Diphosphate (R03531, EC 3.6.1.66). Catalysed by XTP/dITP diphosphohydrolase: BM28_A0187.
  2'-Deoxyinosine 5'-phosphate => Deoxyinosine. 2'-Deoxyinosine 5'-phosphate + H2O <=> Deoxyinosine + Orthophosphate (R12958, EC 3.1.3.5, 3.1.3.89). Catalysed by 5'/3'-nucleotidase: surE; 5'-nucleotidase: BM28_A0676.
  IDP <=> ITP. ATP + IDP <=> ADP + ITP (R00722, EC 2.7.4.6). Catalysed by nucleoside-diphosphate kinase: BM28_A0702.
  dAMP <=> dADP. ATP + dAMP <=> ADP + dADP (R01547, EC 2.7.4.3). Catalysed by adenylate kinase: BM28_A1223.
  dAMP => Deoxyadenosine. dAMP + H2O <=> Deoxyadenosine + Orthophosphate (R02088, EC 3.1.3.5, 3.1.3.89). Catalysed by 5'/3'-nucleotidase: surE; 5'-nucleotidase: BM28_A0676.

Modules complete in this genome
  Adenine ribonucleotide biosynthesis, IMP => ADP,ATP (M00049)
  Guanine ribonucleotide biosynthesis, IMP => GDP,GTP (M00050)
  Pyrimidine ribonucleotide biosynthesis, UMP => UDP/UTP,CDP/CTP (M00052)
  Deoxyribonucleotide biosynthesis, ADP/GDP/CDP/UDP => dATP/dGTP/dCTP/dUTP (M00053)
  Pyrimidine deoxyribonucleotide biosynthesis, UDP => dTTP (M00938)
  Guanine ribonucleotide degradation, GMP => Urate (M00959)
  Adenine ribonucleotide degradation, AMP => Urate (M00958)
